# Metabolic pathways - Labrenzia sp. VG12 (part 2 of 10)
KEGG pathway labr01100
Organism: Labrenzia sp. VG12 (Prokaryotes > Bacteria > Alphaproteobacteria > Labrenzia)
The steps and any description are KEGG's general ones. This genome's genes are matched to them by orthology.

[Glycolysis (Embden-Meyerhof pathway), glucose => pyruvate (module M00001, complete in this genome)]
9) 2-Phospho-D-glycerate <=> Phosphoenolpyruvate. 2-Phospho-D-glycerate <=> Phosphoenolpyruvate + H2O (R00658, EC 4.2.1.11). Catalysed by enolase 1/2/3: CHH27_05720.
10) Phosphoenolpyruvate <=> Pyruvate. ATP + Pyruvate <=> ADP + Phosphoenolpyruvate (R00200, EC 2.7.1.40). Catalysed by pyruvate kinase: pyk (CHH27_16310).

[Lysine biosynthesis, succinyl-DAP pathway, aspartate => lysine (module M00016, complete in this genome)]
1) L-Aspartate <=> 4-Phospho-L-aspartate. ATP + L-Aspartate <=> ADP + 4-Phospho-L-aspartate (R00480, EC 2.7.2.4). Catalysed by aspartate kinase: CHH27_17185.
2) 4-Phospho-L-aspartate <=> L-Aspartate 4-semialdehyde. L-Aspartate 4-semialdehyde + Orthophosphate + NADP+ <=> 4-Phospho-L-aspartate + NADPH + H+ (R02291, EC 1.2.1.11). Catalysed by aspartate-semialdehyde dehydrogenase: CHH27_17625.
3) L-Aspartate 4-semialdehyde <=> (2S,4S)-4-Hydroxy-2,3,4,5-tetrahydrodipicolinate. L-Aspartate 4-semialdehyde + Pyruvate <=> (2S,4S)-4-Hydroxy-2,3,4,5-tetrahydrodipicolinate + H2O (R10147, EC 4.3.3.7). Catalysed by 4-hydroxy-tetrahydrodipicolinate synthase: CHH27_01835, CHH27_02025, CHH27_14020.
4) (2S,4S)-4-Hydroxy-2,3,4,5-tetrahydrodipicolinate <=> 2,3,4,5-Tetrahydrodipicolinate. 2,3,4,5-Tetrahydrodipicolinate + NAD+ + H2O <=> (2S,4S)-4-Hydroxy-2,3,4,5-tetrahydrodipicolinate + NADH + H+ (R04198, EC 1.17.1.8). Catalysed by 4-hydroxy-tetrahydrodipicolinate reductase: CHH27_21645. Alternatively: 2,3,4,5-Tetrahydrodipicolinate + NADP+ + H2O <=> (2S,4S)-4-Hydroxy-2,3,4,5-tetrahydrodipicolinate + NADPH + H+ (R04199, EC 1.17.1.8). Catalysed by 4-hydroxy-tetrahydrodipicolinate reductase: CHH27_21645.
5) 2,3,4,5-Tetrahydrodipicolinate <=> N-Succinyl-2-L-amino-6-oxoheptanedioate. Succinyl-CoA + 2,3,4,5-Tetrahydrodipicolinate + H2O <=> CoA + N-Succinyl-2-L-amino-6-oxoheptanedioate (R04365, EC 2.3.1.117). Catalysed by 2,3,4,5-tetrahydropyridine-2,6-dicarboxylate N-succinyltransferase: dapD (CHH27_24395).
6) N-Succinyl-2-L-amino-6-oxoheptanedioate <=> N-Succinyl-LL-2,6-diaminoheptanedioate. N-Succinyl-LL-2,6-diaminoheptanedioate + 2-Oxoglutarate <=> N-Succinyl-2-L-amino-6-oxoheptanedioate + L-Glutamate (R04475, EC 2.6.1.17). Catalysed by acetylornithine/N-succinyldiaminopimelate aminotransferase: CHH27_26670; N-succinyldiaminopimelate aminotransferase: CHH27_09005.
7) N-Succinyl-LL-2,6-diaminoheptanedioate <=> LL-2,6-Diaminoheptanedioate. N-Succinyl-LL-2,6-diaminoheptanedioate + H2O <=> Succinate + LL-2,6-Diaminoheptanedioate (R02734, EC 3.5.1.18). Catalysed by succinyl-diaminopimelate desuccinylase: CHH27_24385.
8) LL-2,6-Diaminoheptanedioate <=> meso-2,6-Diaminoheptanedioate (R02735, EC 5.1.1.7). Catalysed by diaminopimelate epimerase: CHH27_18975.
9) meso-2,6-Diaminoheptanedioate <=> L-Lysine. meso-2,6-Diaminoheptanedioate <=> L-Lysine + CO2 (R00451, EC 4.1.1.20). Catalysed by diaminopimelate decarboxylase: lysA (CHH27_19210).

[Methionine biosynthesis, aspartate => homoserine => methionine (module M00017, complete in this genome)]
1) L-Aspartate <=> 4-Phospho-L-aspartate. Reaction R00480 (CHH27_17185), as in step 1 of module M00016.
2) 4-Phospho-L-aspartate <=> L-Aspartate 4-semialdehyde. Reaction R02291 (CHH27_17625), as in step 2 of module M00016.
3) L-Aspartate 4-semialdehyde <=> L-Homoserine. L-Homoserine + NAD+ <=> L-Aspartate 4-semialdehyde + NADH + H+ (R01773, EC 1.1.1.3). Catalysed by homoserine dehydrogenase: CHH27_04340. Alternatively: L-Homoserine + NADP+ <=> L-Aspartate 4-semialdehyde + NADPH + H+ (R01775, EC 1.1.1.3). Catalysed by homoserine dehydrogenase: CHH27_04340.
4) L-Homoserine <=> O-Succinyl-L-homoserine. Succinyl-CoA + L-Homoserine <=> CoA + O-Succinyl-L-homoserine (R01777, EC 2.3.1.46). Catalysed by homoserine O-acetyltransferase/O-succinyltransferase: CHH27_18905.
5) O-Succinyl-L-homoserine <=> L-Cystathionine. O-Succinyl-L-homoserine + L-Cysteine <=> L-Cystathionine + Succinate (R03260, EC 2.5.1.48). Catalysed by cystathionine gamma-synthase: CHH27_03950.
6) From the product of step 3: L-Homoserine <=> O-Phospho-L-homoserine. ATP + L-Homoserine <=> ADP + O-Phospho-L-homoserine (R01771, EC 2.7.1.39). Catalysed by homoserine kinase type II: thrB (CHH27_25695).
7) O-Phospho-L-homoserine <=> L-Cystathionine. Reaction R13363. No gene is listed for this step.
8) L-Cystathionine <=> L-Homocysteine. L-Cystathionine + H2O <=> L-Homocysteine + Ammonia + Pyruvate (R01286, EC 4.4.1.13). Catalysed by cysteine-S-conjugate beta-lyase: metC (CHH27_04785).
9) L-Homocysteine <=> L-Methionine. 5-Methyltetrahydrofolate + L-Homocysteine <=> Tetrahydrofolate + L-Methionine (R00946, EC 2.1.1.13). Catalysed by 5-methyltetrahydrofolate--homocysteine methyltransferase: CHH27_02570, CHH27_04200, CHH27_09190. Alternatively: 5-Methyltetrahydropteroyltri-L-glutamate + L-Homocysteine <=> Tetrahydropteroyltri-L-glutamate + L-Methionine (R04405, EC 2.1.1.14). Catalysed by 5-methyltetrahydropteroyltriglutamate--homocysteine methyltransferase: CHH27_16725.

[Cobalamin biosynthesis, cobyrinate a,c-diamide => cobalamin (module M00122, complete in this genome)]
1) Cob(II)yrinate a,c diamide <=> Adenosyl cobyrinate a,c diamide. 2 ATP + 2 Cob(II)yrinate a,c diamide + [Reduced NADPH---hemoprotein reductase] <=> 2 Triphosphate + 2 Adenosyl cobyrinate a,c diamide + [Oxidized NADPH---hemoprotein reductase] (R12184, EC 2.5.1.17). Catalysed by cob(I)alamin adenosyltransferase: CHH27_19290; cob(I)alamin adenosyltransferase: cobO (CHH27_05065).
2) Adenosyl cobyrinate a,c diamide <=> Adenosyl cobyrinate hexaamide. Adenosyl cobyrinate a,c diamide + 4 L-Glutamine + 4 ATP + 4 H2O <=> Adenosyl cobyrinate hexaamide + 4 L-Glutamate + 4 Orthophosphate + 4 ADP (R05225, EC 6.3.5.10). Catalysed by adenosylcobyric acid synthase: CHH27_05070.
3) Adenosyl cobyrinate hexaamide <=> Adenosyl cobinamide. ATP + Adenosyl cobyrinate hexaamide + (R)-1-Aminopropan-2-ol <=> ADP + Orthophosphate + Adenosyl cobinamide (R07302, EC 6.3.1.10). Catalysed by cobalamin biosynthesis protein CobC: CHH27_05090; adenosylcobinamide-phosphate synthase: CHH27_05085.
4) Adenosyl cobinamide <=> Adenosyl cobinamide phosphate. Adenosyl cobinamide + ATP <=> Adenosyl cobinamide phosphate + ADP (R05221, EC 2.7.1.156). Catalysed by adenosylcobinamide kinase / adenosylcobinamide-phosphate guanylyltransferase: CHH27_05050. Alternatively: Adenosyl cobinamide + GTP <=> Adenosyl cobinamide phosphate + GDP (R06558, EC 2.7.1.156). Catalysed by adenosylcobinamide kinase / adenosylcobinamide-phosphate guanylyltransferase: CHH27_05050.
  Alternative to steps 3-4: Adenosyl cobyrinate hexaamide <=> Adenosyl cobinamide phosphate. Adenosyl cobyrinate hexaamide + D-1-Aminopropan-2-ol O-phosphate + ATP <=> Adenosyl cobinamide phosphate + ADP + Orthophosphate (R06529, EC 6.3.1.10). Catalysed by cobalamin biosynthesis protein CobC: CHH27_05090; adenosylcobinamide-phosphate synthase: CHH27_05085.
5) Adenosyl cobinamide phosphate <=> Adenosine-GDP-cobinamide. Adenosyl cobinamide phosphate + GTP <=> Adenosine-GDP-cobinamide + Diphosphate (R05222, EC 2.7.7.62). Catalysed by adenosylcobinamide kinase / adenosylcobinamide-phosphate guanylyltransferase: CHH27_05050.
6) New starting compound: Dimethylbenzimidazole <=> N1-(5-Phospho-alpha-D-ribosyl)-5,6-dimethylbenzimidazole. Nicotinate D-ribonucleotide + Dimethylbenzimidazole <=> Nicotinate + N1-(5-Phospho-alpha-D-ribosyl)-5,6-dimethylbenzimidazole + H+ (R04148, EC 2.4.2.21). Catalysed by nicotinate-nucleotide--dimethylbenzimidazole phosphoribosyltransferase: cobT (CHH27_03880).
7) N1-(5-Phospho-alpha-D-ribosyl)-5,6-dimethylbenzimidazole <=> alpha-Ribazole. N1-(5-Phospho-alpha-D-ribosyl)-5,6-dimethylbenzimidazole + H2O <=> alpha-Ribazole + Orthophosphate (R04594, EC 3.1.3.73). Catalysed by alpha-ribazole phosphatase: CHH27_15815.
8) Adenosine-GDP-cobinamide + alpha-Ribazole <=> Cobamide coenzyme. Cobamide coenzyme + GMP <=> Adenosine-GDP-cobinamide + alpha-Ribazole (R05223, EC 2.7.8.26). Catalysed by adenosylcobinamide-GDP ribazoletransferase: CHH27_03875.

[Leucine degradation, leucine => acetoacetate + acetyl-CoA (module M00036, complete in this genome)]
1) L-Leucine <=> 4-Methyl-2-oxopentanoate. L-Leucine + 2-Oxoglutarate <=> 4-Methyl-2-oxopentanoate + L-Glutamate (R01090, EC 2.6.1.42). Catalysed by branched-chain amino acid aminotransferase: CHH27_08850, CHH27_12695.
2) 4-Methyl-2-oxopentanoate + Enzyme N6-(lipoyl)lysine => [Dihydrolipoyllysine-residue (2-methylpropanoyl)transferase] S-(3-methylbutanoyl)dihydrolipoyllysine. 4-Methyl-2-oxopentanoate + Thiamin diphosphate <=> 3-Methyl-1-hydroxybutyl-ThPP + CO2 (R07601, EC 1.2.4.4). Catalysed by 2-oxoisovalerate dehydrogenase E1 component subunit alpha: CHH27_16125; 2-oxoisovalerate dehydrogenase E1 component subunit beta: CHH27_16130. Then: 3-Methyl-1-hydroxybutyl-ThPP + Enzyme N6-(lipoyl)lysine <=> [Dihydrolipoyllysine-residue (2-methylpropanoyl)transferase] S-(3-methylbutanoyl)dihydrolipoyllysine + Thiamin diphosphate (R07602, EC 1.2.4.4). Catalysed by 2-oxoisovalerate dehydrogenase E1 component subunit alpha: CHH27_16125; 2-oxoisovalerate dehydrogenase E1 component subunit beta: CHH27_16130.
3) [Dihydrolipoyllysine-residue (2-methylpropanoyl)transferase] S-(3-methylbutanoyl)dihydrolipoyllysine <=> 3-Methylbutanoyl-CoA + Enzyme N6-(dihydrolipoyl)lysine. 3-Methylbutanoyl-CoA + Enzyme N6-(dihydrolipoyl)lysine <=> CoA + [Dihydrolipoyllysine-residue (2-methylpropanoyl)transferase] S-(3-methylbutanoyl)dihydrolipoyllysine (R04097, EC 2.3.1.168). Catalysed by 2-oxoisovalerate dehydrogenase E2 component (dihydrolipoyl transacylase): CHH27_16135.
4) Enzyme N6-(dihydrolipoyl)lysine <=> Enzyme N6-(lipoyl)lysine. Reaction R07618 (lpdA, CHH27_21955), as in step 6 of module M00009.
5) From the product of step 3: 3-Methylbutanoyl-CoA <=> 3-Methylcrotonyl-CoA. 3-Methylbutanoyl-CoA + FAD <=> 3-Methylcrotonyl-CoA + FADH2 (R04095, EC 1.3.8.4, 1.3.8.7). Catalysed by acyl-CoA dehydrogenase: CHH27_01640, CHH27_09890, CHH27_11730, CHH27_21000, CHH27_23410; isovaleryl-CoA dehydrogenase: CHH27_07495.
6) 3-Methylcrotonyl-CoA <=> 3-Methylglutaconyl-CoA. ATP + 3-Methylcrotonyl-CoA + HCO3- <=> ADP + Orthophosphate + 3-Methylglutaconyl-CoA (R04138, EC 6.4.1.4). Catalysed by 3-methylcrotonyl-CoA carboxylase alpha subunit: CHH27_17380; 3-methylcrotonyl-CoA carboxylase beta subunit: CHH27_17365.
7) 3-Methylglutaconyl-CoA <=> (S)-3-Hydroxy-3-methylglutaryl-CoA. (S)-3-Hydroxy-3-methylglutaryl-CoA <=> 3-Methylglutaconyl-CoA + H2O (R02085, EC 4.2.1.18). Catalysed by methylglutaconyl-CoA hydratase: CHH27_17395.
8) (S)-3-Hydroxy-3-methylglutaryl-CoA <=> Acetoacetate. (S)-3-Hydroxy-3-methylglutaryl-CoA <=> Acetyl-CoA + Acetoacetate (R01360, EC 4.1.3.4). Catalysed by hydroxymethylglutaryl-CoA lyase: CHH27_17390.

[Gluconeogenesis, oxaloacetate => fructose-6P (module M00003, complete in this genome)]
1) Oxaloacetate <=> Phosphoenolpyruvate. ATP + Oxaloacetate <=> ADP + Phosphoenolpyruvate + CO2 (R00341, EC 4.1.1.49). Catalysed by phosphoenolpyruvate carboxykinase (ATP): CHH27_22090.
2) Phosphoenolpyruvate <=> 2-Phospho-D-glycerate. Reaction R00658 (CHH27_05720), as in step 9 of module M00001.
3) 2-Phospho-D-glycerate <=> 3-Phospho-D-glycerate. Reaction R01518 (CHH27_14865, CHH27_21650), as in step 8 of module M00001.
4) 3-Phospho-D-glycerate <=> 3-Phospho-D-glyceroyl phosphate. Reaction R01512 (pgk), as in step 7 of module M00001.
5) 3-Phospho-D-glyceroyl phosphate <=> D-Glyceraldehyde 3-phosphate. Reaction R01061 (gap, CHH27_20590), as in step 6 of module M00001.
6) D-Glyceraldehyde 3-phosphate <=> Glycerone phosphate. Reaction R01015 (CHH27_06370), as in step 5 of module M00001.
7) Glycerone phosphate + D-Glyceraldehyde 3-phosphate <=> D-Fructose 1,6-bisphosphate. Reaction R01068 (CHH27_13495, CHH27_15985), as in step 4 of module M00001.
8) D-Fructose 1,6-bisphosphate <=> D-Fructose 6-phosphate. D-Fructose 1,6-bisphosphate + H2O <=> D-Fructose 6-phosphate + Orthophosphate (R00762, EC 3.1.3.11). Catalysed by fructose-1,6-bisphosphatase I: CHH27_10735; fructose-1,6-bisphosphatase II / sedoheptulose-1,7-bisphosphatase: glpX (CHH27_04345).

[PreQ1 biosynthesis, GTP => 7-Aminomethyl-7-deazaguanine (module M00988, complete in this genome)]
1) GTP <=> Formamidopyrimidine nucleoside triphosphate. Reaction R00428 (folE), as in step 1 of module M00126.
2) Formamidopyrimidine nucleoside triphosphate <=> 2,5-Diaminopyrimidine nucleoside triphosphate. Reaction R05046 (folE), as in step 2 of module M00126.
3) 2,5-Diaminopyrimidine nucleoside triphosphate <=> 2,5-Diamino-6-(5'-triphosphoryl-3',4'-trihydroxy-2'-oxopentyl)-amino-4-oxopyrimidine. Reaction R05048 (folE), as in step 3 of module M00126.
4) 2,5-Diamino-6-(5'-triphosphoryl-3',4'-trihydroxy-2'-oxopentyl)-amino-4-oxopyrimidine <=> 7,8-Dihydroneopterin 3'-triphosphate. Reaction R04639 (folE), as in step 4 of module M00126.
5) 7,8-Dihydroneopterin 3'-triphosphate <=> 6-Carboxy-5,6,7,8-tetrahydropterin. 7,8-Dihydroneopterin 3'-triphosphate + H2O <=> 6-Carboxy-5,6,7,8-tetrahydropterin + Acetaldehyde + Triphosphate (R09959, EC 4.1.2.50). Catalysed by 6-pyruvoyltetrahydropterin/6-carboxytetrahydropterin synthase: queD (CHH27_18185).
6) 6-Carboxy-5,6,7,8-tetrahydropterin <=> 7-Carboxy-7-carbaguanine. 6-Carboxy-5,6,7,8-tetrahydropterin <=> 7-Carboxy-7-carbaguanine + Ammonia (R10002, EC 4.3.99.3). Catalysed by 7-carboxy-7-deazaguanine synthase: queE (CHH27_18190).
7) 7-Carboxy-7-carbaguanine <=> 7-Cyano-7-carbaguanine. 2 ATP + Ammonia + 7-Carboxy-7-carbaguanine <=> 2 AMP + 2 Diphosphate + 7-Cyano-7-carbaguanine (R09978, EC 6.3.4.20). Catalysed by 7-cyano-7-deazaguanine synthase: queC (CHH27_18180).
8) 7-Cyano-7-carbaguanine <=> 7-Aminomethyl-7-carbaguanine. 7-Aminomethyl-7-carbaguanine + 2 NADP+ <=> 7-Cyano-7-carbaguanine + 2 NADPH + 2 H+ (R07605, EC 1.7.1.13). Catalysed by 7-cyano-7-deazaguanine reductase: CHH27_18195.

[Shikimate pathway, phosphoenolpyruvate + erythrose-4P => chorismate (module M00022, complete in this genome)]
1) Phosphoenolpyruvate + D-Erythrose 4-phosphate <=> 2-Dehydro-3-deoxy-D-arabino-heptonate 7-phosphate. Phosphoenolpyruvate + D-Erythrose 4-phosphate + H2O <=> 2-Dehydro-3-deoxy-D-arabino-heptonate 7-phosphate + Orthophosphate (R01826, EC 2.5.1.54). Catalysed by 3-deoxy-7-phosphoheptulonate synthase: CHH27_02800.
2) 2-Dehydro-3-deoxy-D-arabino-heptonate 7-phosphate <=> 3-Dehydroquinate. 2-Dehydro-3-deoxy-D-arabino-heptonate 7-phosphate <=> 3-Dehydroquinate + Orthophosphate (R03083, EC 4.2.3.4). Catalysed by 3-dehydroquinate synthase: CHH27_17980.
3) 3-Dehydroquinate <=> 3-Dehydroshikimate. 3-Dehydroquinate <=> 3-Dehydroshikimate + H2O (R03084, EC 4.2.1.10). Catalysed by 3-dehydroquinate dehydratase II: aroQ (CHH27_27115).
4) 3-Dehydroshikimate <=> Shikimate. Shikimate + NADP+ <=> 3-Dehydroshikimate + NADPH + H+ (R02413, EC 1.1.1.25). Catalysed by shikimate dehydrogenase: CHH27_19570.
5) Shikimate <=> Shikimate 3-phosphate. ATP + Shikimate <=> ADP + Shikimate 3-phosphate (R02412, EC 2.7.1.71). Catalysed by shikimate kinase: CHH27_17985.
6) Shikimate 3-phosphate <=> 5-O-(1-Carboxyvinyl)-3-phosphoshikimate. Phosphoenolpyruvate + Shikimate 3-phosphate <=> Orthophosphate + 5-O-(1-Carboxyvinyl)-3-phosphoshikimate (R03460, EC 2.5.1.19). Catalysed by 3-phosphoshikimate 1-carboxyvinyltransferase: aroA (CHH27_22295).
7) 5-O-(1-Carboxyvinyl)-3-phosphoshikimate <=> Chorismate. 5-O-(1-Carboxyvinyl)-3-phosphoshikimate <=> Chorismate + Orthophosphate (R01714, EC 4.2.3.5). Catalysed by chorismate synthase: CHH27_26345.

[UDP-MurNAc biosynthesis, Fru-6P => UDP-MurNAc (module M00995, complete in this genome)]
1) D-Fructose 6-phosphate <=> D-Glucosamine 6-phosphate. L-Glutamine + D-Fructose 6-phosphate <=> L-Glutamate + D-Glucosamine 6-phosphate (R00768, EC 2.6.1.16). Catalysed by glutamine---fructose-6-phosphate transaminase (isomerizing): CHH27_04985, glmS (CHH27_06300).
2) D-Glucosamine 6-phosphate <=> alpha-D-Glucosamine 1-phosphate. alpha-D-Glucosamine 1-phosphate <=> D-Glucosamine 6-phosphate (R02060, EC 5.4.2.10). Catalysed by phosphoglucosamine mutase: CHH27_15835.
3) alpha-D-Glucosamine 1-phosphate <=> N-Acetyl-alpha-D-glucosamine 1-phosphate. Acetyl-CoA + alpha-D-Glucosamine 1-phosphate <=> CoA + N-Acetyl-alpha-D-glucosamine 1-phosphate (R05332, EC 2.3.1.157). Catalysed by bifunctional UDP-N-acetylglucosamine pyrophosphorylase / glucosamine-1-phosphate N-acetyltransferase: glmU (CHH27_06305).
4) N-Acetyl-alpha-D-glucosamine 1-phosphate <=> UDP-N-acetyl-alpha-D-glucosamine. UTP + N-Acetyl-alpha-D-glucosamine 1-phosphate <=> Diphosphate + UDP-N-acetyl-alpha-D-glucosamine (R00416, EC 2.7.7.23). Catalysed by bifunctional UDP-N-acetylglucosamine pyrophosphorylase / glucosamine-1-phosphate N-acetyltransferase: glmU.
5) UDP-N-acetyl-alpha-D-glucosamine <=> UDP-N-acetyl-3-(1-carboxyvinyl)-D-glucosamine. Phosphoenolpyruvate + UDP-N-acetyl-alpha-D-glucosamine <=> UDP-N-acetyl-3-(1-carboxyvinyl)-D-glucosamine + Orthophosphate (R00660, EC 2.5.1.7). Catalysed by UDP-N-acetylglucosamine 1-carboxyvinyltransferase: murA (CHH27_27340).
6) UDP-N-acetyl-3-(1-carboxyvinyl)-D-glucosamine <=> UDP-N-acetylmuramate. UDP-N-acetylmuramate + NAD+ <=> UDP-N-acetyl-3-(1-carboxyvinyl)-D-glucosamine + NADH + H+ (R03191, EC 1.3.1.98). Catalysed by UDP-N-acetylmuramate dehydrogenase: CHH27_11385. Alternatively: UDP-N-acetylmuramate + NADP+ <=> UDP-N-acetyl-3-(1-carboxyvinyl)-D-glucosamine + NADPH + H+ (R03192, EC 1.3.1.98). Catalysed by UDP-N-acetylmuramate dehydrogenase: CHH27_11385.

[Tryptophan biosynthesis, chorismate => tryptophan (module M00023, complete in this genome)]
1) Chorismate <=> Anthranilate. Chorismate + Ammonia <=> Anthranilate + Pyruvate + H2O (R00985, EC 4.1.3.27). Catalysed by anthranilate synthase: CHH27_03655. Alternatively: Chorismate + L-Glutamine <=> Anthranilate + Pyruvate + L-Glutamate (R00986, EC 4.1.3.27). Catalysed by anthranilate synthase: CHH27_03655.
2) Anthranilate <=> N-(5-Phospho-D-ribosyl)anthranilate. N-(5-Phospho-D-ribosyl)anthranilate + Diphosphate <=> Anthranilate + 5-Phospho-alpha-D-ribose 1-diphosphate (R01073, EC 2.4.2.18). Catalysed by anthranilate phosphoribosyltransferase: trpD (CHH27_06380).
3) N-(5-Phospho-D-ribosyl)anthranilate <=> 1-(2-Carboxyphenylamino)-1-deoxy-D-ribulose 5-phosphate (R03509, EC 5.3.1.24). Catalysed by phosphoribosylanthranilate isomerase: CHH27_19660.
4) 1-(2-Carboxyphenylamino)-1-deoxy-D-ribulose 5-phosphate <=> Indoleglycerol phosphate. 1-(2-Carboxyphenylamino)-1-deoxy-D-ribulose 5-phosphate <=> Indoleglycerol phosphate + CO2 + H2O (R03508, EC 4.1.1.48). Catalysed by indole-3-glycerol phosphate synthase: CHH27_06385.
5) Indoleglycerol phosphate <=> L-Tryptophan. L-Serine + Indoleglycerol phosphate <=> L-Tryptophan + D-Glyceraldehyde 3-phosphate + H2O (R02722, EC 4.2.1.20). Catalysed by tryptophan synthase alpha chain: CHH27_19685; tryptophan synthase beta chain: trpB (CHH27_19665).

[Ornithine biosynthesis, glutamate => ornithine (module M00028, complete in this genome)]
1) L-Glutamate <=> N-Acetyl-L-glutamate. Acetyl-CoA + L-Glutamate <=> CoA + N-Acetyl-L-glutamate (R00259, EC 2.3.1.1). Catalysed by glutamate N-acetyltransferase / amino-acid N-acetyltransferase: CHH27_17240.
2) N-Acetyl-L-glutamate <=> N-Acetyl-L-glutamate 5-phosphate. ATP + N-Acetyl-L-glutamate <=> ADP + N-Acetyl-L-glutamate 5-phosphate (R02649, EC 2.7.2.8). Catalysed by acetylglutamate kinase: argB (CHH27_24510).
3) N-Acetyl-L-glutamate 5-phosphate <=> N-Acetyl-L-glutamate 5-semialdehyde. N-Acetyl-L-glutamate 5-semialdehyde + Orthophosphate + NADP+ <=> N-Acetyl-L-glutamate 5-phosphate + NADPH + H+ (R03443, EC 1.2.1.38). Catalysed by N-acetyl-gamma-glutamyl-phosphate reductase: argC (CHH27_18930).
4) N-Acetyl-L-glutamate 5-semialdehyde <=> N-Acetylornithine. N-Acetylornithine + 2-Oxoglutarate <=> N-Acetyl-L-glutamate 5-semialdehyde + L-Glutamate (R02283, EC 2.6.1.11). Catalysed by acetylornithine/N-succinyldiaminopimelate aminotransferase: CHH27_26670.
5) N-Acetylornithine <=> L-Ornithine. N-Acetylornithine + H2O <=> Acetate + L-Ornithine (R00669, EC 3.5.1.16). Catalysed by acetylornithine deacetylase: argE (CHH27_05515), argE (CHH27_10235), argE (CHH27_20230). Alternatively: N-Acetylornithine + L-Glutamate <=> L-Ornithine + N-Acetyl-L-glutamate (R02282, EC 2.3.1.35). Catalysed by glutamate N-acetyltransferase / amino-acid N-acetyltransferase: CHH27_17240.

[Pyrimidine degradation, uracil => beta-alanine, thymine => 3-aminoisobutanoate (module M00046, complete in this genome)]
1) Uracil <=> 5,6-Dihydrouracil. 5,6-Dihydrouracil + NAD+ <=> Uracil + NADH + H+ (R00977, EC 1.3.1.1). Catalysed by dihydropyrimidine dehydrogenase (NAD+) subunit PreT: CHH27_20750; dihydropyrimidine dehydrogenase (NAD+) subunit PreA: CHH27_20745.
2) 5,6-Dihydrouracil <=> 3-Ureidopropionate. 5,6-Dihydrouracil + H2O <=> 3-Ureidopropionate (R02269, EC 3.5.2.2). Catalysed by dihydropyrimidinase: hydA (CHH27_06065).
3) 3-Ureidopropionate <=> beta-Alanine. 3-Ureidopropionate + H2O <=> beta-Alanine + CO2 + Ammonia (R00905, EC 3.5.1.6). Catalysed by beta-ureidopropionase / N-carbamoyl-L-amino-acid hydrolase: CHH27_01375, CHH27_06045.
4) New starting compound: Thymine <=> (R)-5,6-Dihydrothymine. (R)-5,6-Dihydrothymine + NAD+ <=> Thymine + NADH + H+ (R11026, EC 1.3.1.1). Catalysed by dihydropyrimidine dehydrogenase (NAD+) subunit PreT: CHH27_20750; dihydropyrimidine dehydrogenase (NAD+) subunit PreA: CHH27_20745.
5) (R)-5,6-Dihydrothymine <=> (R)-3-Ureidoisobutyrate. (R)-5,6-Dihydrothymine + H2O <=> (R)-3-Ureidoisobutyrate (R03055, EC 3.5.2.2). Catalysed by dihydropyrimidinase: hydA.
6) (R)-3-Ureidoisobutyrate <=> (R)-3-Amino-2-methylpropanoate. (R)-3-Ureidoisobutyrate + H2O <=> (R)-3-Amino-2-methylpropanoate + CO2 + Ammonia (R04666, EC 3.5.1.6). Catalysed by beta-ureidopropionase / N-carbamoyl-L-amino-acid hydrolase: CHH27_01375, CHH27_06045.

[Adenine ribonucleotide degradation, AMP => Urate (module M00958, complete in this genome)]
1) AMP <=> IMP. Reaction R00181. No gene is listed for this step.
2) IMP <=> Inosine. IMP + H2O <=> Inosine + Orthophosphate (R01126, EC 3.1.3.5). Catalysed by 5'/3'-nucleotidase: CHH27_05320; 5'-nucleotidase / UDP-sugar diphosphatase: CHH27_27400.
3) From the substrate of step 1: AMP <=> Adenosine. AMP + H2O <=> Adenosine + Orthophosphate (R00183, EC 3.1.3.5). Catalysed by 5'/3'-nucleotidase: CHH27_05320; 5'-nucleotidase / UDP-sugar diphosphatase: CHH27_27400.
4) Adenosine <=> Inosine. Adenosine + H2O <=> Inosine + Ammonia (R01560, EC 3.5.4.4). Catalysed by adenosine deaminase: CHH27_24150; purine-nucleoside/S-methyl-5'-thioadenosine phosphorylase / adenosine deaminase: CHH27_12760.
5) Inosine <=> Hypoxanthine. Inosine + Orthophosphate <=> Hypoxanthine + alpha-D-Ribose 1-phosphate (R01863, EC 2.4.2.1). Catalysed by purine-nucleoside phosphorylase: CHH27_24130; purine-nucleoside/S-methyl-5'-thioadenosine phosphorylase / adenosine deaminase: CHH27_12760.
6) Hypoxanthine <=> Xanthine. Hypoxanthine + NAD+ + H2O <=> Xanthine + NADH + H+ (R01768, EC 1.17.1.4). Catalysed by xanthine dehydrogenase small subunit: xdhA (CHH27_05800), xdhA (CHH27_20415); xanthine dehydrogenase large subunit: xdhB (CHH27_05805), xdhB (CHH27_20410).
7) Xanthine <=> Urate. Xanthine + NAD+ + H2O <=> Urate + NADH + H+ (R02103, EC 1.17.1.4). Catalysed by xanthine dehydrogenase small subunit: xdhA; xanthine dehydrogenase large subunit: xdhB.

[Guanine ribonucleotide biosynthesis, IMP => GDP,GTP (module M00050, complete in this genome)]
1) IMP <=> Xanthosine 5'-phosphate. IMP + NAD+ + H2O <=> Xanthosine 5'-phosphate + NADH + H+ (R01130, EC 1.1.1.205). Catalysed by IMP dehydrogenase: CHH27_05610.
2) Xanthosine 5'-phosphate <=> GMP. ATP + Xanthosine 5'-phosphate + Ammonia <=> AMP + Diphosphate + GMP (R01230, EC 6.3.5.2). Catalysed by GMP synthase (glutamine-hydrolysing): CHH27_05625, CHH27_18670, CHH27_25145. Alternatively: ATP + Xanthosine 5'-phosphate + L-Glutamine + H2O <=> AMP + Diphosphate + GMP + L-Glutamate (R01231, EC 6.3.5.2). Catalysed by GMP synthase (glutamine-hydrolysing): CHH27_05625, CHH27_18670, CHH27_25145.
3) GMP <=> GDP. ATP + GMP <=> ADP + GDP (R00332, EC 2.7.4.8). Catalysed by guanylate kinase: CHH27_03115.
4) GDP <=> GTP. ATP + GDP <=> ADP + GTP (R00330, EC 2.7.4.6). Catalysed by nucleoside-diphosphate kinase: CHH27_03220.

[Pyrimidine ribonucleotide biosynthesis, UMP => UDP/UTP,CDP/CTP (module M00052, complete in this genome)]
1) UMP <=> UDP. ATP + UMP <=> ADP + UDP (R00158, EC 2.7.4.22). Catalysed by uridylate kinase: CHH27_06790.
2) UDP <=> UTP. ATP + UDP <=> ADP + UTP (R00156, EC 2.7.4.6). Catalysed by nucleoside-diphosphate kinase: CHH27_03220.
3) UTP <=> CTP. ATP + UTP + Ammonia <=> ADP + Orthophosphate + CTP (R00571, EC 6.3.4.2). Catalysed by CTP synthase: CHH27_06360. Alternatively: ATP + UTP + L-Glutamine + H2O <=> ADP + Orthophosphate + CTP + L-Glutamate (R00573, EC 6.3.4.2). Catalysed by CTP synthase: CHH27_06360.
4) CTP <=> CDP. ATP + CDP <=> ADP + CTP (R00570, EC 2.7.4.6). Catalysed by nucleoside-diphosphate kinase: CHH27_03220.

[Glucuronate degradation, glucuronate => pyruvate + glyceraldehyde-3P (module M00061, complete in this genome)]
1) D-Glucuronate <=> D-Fructuronate (R01482, EC 5.3.1.12). Catalysed by glucuronate isomerase: CHH27_14045.
2) D-Fructuronate <=> D-Mannonate. D-Mannonate + NAD+ <=> D-Fructuronate + NADH + H+ (R02454, EC 1.1.1.57). Catalysed by fructuronate reductase: CHH27_16885.
3) D-Mannonate <=> 2-Dehydro-3-deoxy-D-gluconate. D-Mannonate <=> 2-Dehydro-3-deoxy-D-gluconate + H2O (R05606, EC 4.2.1.8). Catalysed by mannonate dehydratase: uxuA (CHH27_16850).
4) 2-Dehydro-3-deoxy-D-gluconate <=> 2-Dehydro-3-deoxy-6-phospho-D-gluconate. ATP + 2-Dehydro-3-deoxy-D-gluconate <=> ADP + 2-Dehydro-3-deoxy-6-phospho-D-gluconate (R01541, EC 2.7.1.45). Catalysed by 2-dehydro-3-deoxygluconokinase: CHH27_15290.
5) 2-Dehydro-3-deoxy-6-phospho-D-gluconate <=> Pyruvate + D-Glyceraldehyde 3-phosphate. 2-Dehydro-3-deoxy-6-phospho-D-gluconate <=> D-Glyceraldehyde 3-phosphate + Pyruvate (R05605, EC 4.1.2.14). Catalysed by 2-dehydro-3-deoxyphosphogluconate aldolase / (4S)-4-hydroxy-2-oxoglutarate aldolase: CHH27_10575.

[Histidine degradation, histidine => N-formiminoglutamate => glutamate (module M00045, complete in this genome)]
1) L-Histidine <=> Urocanate. L-Histidine <=> Urocanate + Ammonia (R01168, EC 4.3.1.3). Catalysed by histidine ammonia-lyase: hutH (CHH27_14470).
2) Urocanate <=> 4-Imidazolone-5-propanoate. 4-Imidazolone-5-propanoate <=> Urocanate + H2O (R02914, EC 4.2.1.49). Catalysed by urocanate hydratase: CHH27_14480.
3) 4-Imidazolone-5-propanoate <=> N-Formimino-L-glutamate. 4-Imidazolone-5-propanoate + H2O <=> N-Formimino-L-glutamate (R02288, EC 3.5.2.7). Catalysed by imidazolonepropionase: CHH27_14465.
4) N-Formimino-L-glutamate <=> N-Formyl-L-glutamate. N-Formimino-L-glutamate + H2O <=> N-Formyl-L-glutamate + Ammonia (R02286, EC 3.5.3.13). Catalysed by formimidoylglutamate deiminase: CHH27_14460.
5) N-Formyl-L-glutamate <=> L-Glutamate. N-Formyl-L-glutamate + H2O <=> Formate + L-Glutamate (R00525, EC 3.5.1.68). Catalysed by N-formylglutamate deformylase: hutG (CHH27_14475), CHH27_20895.

[NAD biosynthesis, aspartate => quinolinate => NAD (module M00115, complete in this genome)]
1) L-Aspartate <=> Iminoaspartate. L-Aspartate + Oxygen <=> Iminoaspartate + Hydrogen peroxide (R00481, EC 1.4.3.16). Catalysed by L-aspartate oxidase: CHH27_26050.
2) Iminoaspartate <=> Quinolinate. Quinolinate + 2 H2O + Orthophosphate <=> Iminoaspartate + Glycerone phosphate (R04292, EC 2.5.1.72). Catalysed by quinolinate synthase: CHH27_26045.
3) Quinolinate <=> Nicotinate D-ribonucleotide. Nicotinate D-ribonucleotide + Diphosphate + CO2 <=> Quinolinate + 5-Phospho-alpha-D-ribose 1-diphosphate (R03348, EC 2.4.2.19). Catalysed by nicotinate-nucleotide pyrophosphorylase (carboxylating): CHH27_26055.
4) Nicotinate D-ribonucleotide <=> Deamino-NAD+. ATP + Nicotinate D-ribonucleotide <=> Diphosphate + Deamino-NAD+ (R03005, EC 2.7.7.1, 2.7.7.18). Catalysed by nicotinate-nucleotide adenylyltransferase: CHH27_23160; bifunctional NMN adenylyltransferase/nudix hydrolase: CHH27_02650.
5) Deamino-NAD+ <=> NAD+. ATP + Deamino-NAD+ + Ammonia <=> AMP + Diphosphate + NAD+ (R00189, EC 6.3.1.5). Catalysed by NAD+ synthase: CHH27_02810.

[Pentose phosphate pathway, non-oxidative phase, fructose-6P => ribose-5P (module M00007, complete in this genome)]
1) D-Fructose 6-phosphate + D-Glyceraldehyde 3-phosphate <=> D-Erythrose 4-phosphate + D-Xylulose 5-phosphate (R01067, EC 2.2.1.1). Catalysed by transketolase: tkt (CHH27_15955).
2) D-Erythrose 4-phosphate + D-Fructose 6-phosphate <=> Sedoheptulose 7-phosphate + D-Glyceraldehyde 3-phosphate. Sedoheptulose 7-phosphate + D-Glyceraldehyde 3-phosphate <=> D-Erythrose 4-phosphate + D-Fructose 6-phosphate (R08575, EC 2.2.1.2). Catalysed by transaldolase: fsa (CHH27_22020).
3) Sedoheptulose 7-phosphate + D-Glyceraldehyde 3-phosphate <=> D-Ribose 5-phosphate + D-Xylulose 5-phosphate (R01641, EC 2.2.1.1). Catalysed by transketolase: tkt.
4) D-Xylulose 5-phosphate <=> D-Ribulose 5-phosphate. D-Ribulose 5-phosphate <=> D-Xylulose 5-phosphate (R01529, EC 5.1.3.1). Catalysed by ribulose-phosphate 3-epimerase: CHH27_09280.
5) D-Ribulose 5-phosphate <=> D-Ribose 5-phosphate. D-Ribose 5-phosphate <=> D-Ribulose 5-phosphate (R01056, EC 5.3.1.6). Catalysed by ribose 5-phosphate isomerase A: CHH27_02755.

[Coenzyme A biosynthesis, pantothenate => CoA (module M00120, complete in this genome)]
1) Pantothenate <=> D-4'-Phosphopantothenate. ATP + Pantothenate <=> ADP + D-4'-Phosphopantothenate (R03018, EC 2.7.1.33). Catalysed by type I pantothenate kinase: CHH27_19775.
